A KEGG organism pathway
Organism: Mycobacterium avium subsp. paratuberculosis MAP4 (Prokaryotes > Bacteria > Actinomycetota > Mycobacterium)
The steps and any description are KEGG's general ones. This genome's genes are matched to them by orthology.
Only part of this genome's gene assignments is listed here.

Genes
- MAP4_3864: iron-regulated peptidyl-prolyl cis-transisomerase PpiA [K03767; EC 5.2.1.8]

Name of this pathway: Viral life cycle - HIV-1 - Mycobacterium avium subsp. paratuberculosis MAP4
KEGG pathway mao03250
Class: Genetic Information Processing > Information processing in viruses
